Cardiolipin Biosynthesis CL(a-13:0/i-17:0/a-13:0/i-21:0) (SMP0046901, PW047807)

Organism: Homo sapiens
Category: Disease

Steps
1. NADH + Dihydroxyacetone phosphate + Hydrogen Ion => NAD + Glycerol 3-phosphate; enzyme: Glycerol-3-phosphate dehydrogenase [NAD(+)], cytoplasmic (GPD1)
2. Anteisotridecanoyl-CoA + Glycerol 3-phosphate => Coenzyme A + LPA(a-13:0/0:0); enzyme: Glycerol-3-phosphate acyltransferase 1, mitochondrial (GPAM)
3. Isoheptadecanoyl-CoA + LPA(a-13:0/0:0) => Coenzyme A + PA(a-13:0/i-17:0); enzyme: 1-acyl-sn-glycerol-3-phosphate acyltransferase epsilon (AGPAT5)
4. Cytidine triphosphate + PA(a-13:0/i-17:0) => CDP-DG(a-13:0/i-17:0) + Pyrophosphate; enzyme: Phosphatidate cytidylyltransferase 2 (CDS2); EC 2.7.7.41
5. CDP-DG(a-13:0/i-17:0) + Glycerol 3-phosphate => Cytidine monophosphate + PGP(a-13:0/i-17:0); enzyme: CDP-diacylglycerol--glycerol-3-phosphate 3-phosphatidyltransferase, mitochondrial (PGS1); EC 2.7.8.5
6. Water + PGP(a-13:0/i-17:0) => Phosphate + PG(a-13:0/i-17:0); enzyme: Phosphatidylglycerophosphatase and protein-tyrosine phosphatase 1 (PTPMT1)
7. CDP-DG(a-13:0/i-21:0) + PG(a-13:0/i-17:0) => Cytidine monophosphate + CL(a-13:0/i-17:0/a-13:0/i-21:0); enzyme: Cardiolipin synthase (CRLS1)

Linked pathways
Glycolysis via Dihydroxyacetone phosphate

Proteins
Phosphatidate cytidylyltransferase 2 (CDS2, O95674); Cardiolipin synthase (CRLS1, Q9UJA2); CDP-diacylglycerol--glycerol-3-phosphate 3-phosphatidyltransferase, mitochondrial (PGS1, Q32NB8); Glycerol-3-phosphate acyltransferase 1, mitochondrial (GPAM, Q9HCL2); Glycerol-3-phosphate dehydrogenase [NAD(+)], cytoplasmic (GPD1, P21695); Phosphatidylglycerophosphatase and protein-tyrosine phosphatase 1 (PTPMT1, Q8WUK0); 1-acyl-sn-glycerol-3-phosphate acyltransferase epsilon (AGPAT5, Q9NUQ2)

Metabolites
Anteisotridecanoyl-CoA; CDP-DG(a-13:0/i-17:0); CDP-DG(a-13:0/i-21:0); CL(a-13:0/i-17:0/a-13:0/i-21:0); Coenzyme A; Cytidine monophosphate; Cytidine triphosphate; Dihydroxyacetone phosphate; Glycerol 3-phosphate; Hydrogen Ion; Isoheptadecanoyl-CoA; LPA(a-13:0/0:0); NAD; NADH; PA(a-13:0/i-17:0); PG(a-13:0/i-17:0); PGP(a-13:0/i-17:0); Phosphate; Pyrophosphate; Water

Description
Cardiolipin (CL) is an important component of the inner mitochondrial membrane where it constitutes about 20% of the total lipid composition. It is essential for the optimal function of numerous enzymes that are involved in mitochondrial energy metabolism. (Wikipedia) Cardiolipin biosynthesis occurs mainly in the mitochondria, but there also exists an alternative synthesis route for CDP-diacylglycerol that takes place in the endoplasmic reticulum. This second route may supplement this pathway. All membrane-localized enzymes are coloured dark green in the image. First, dihydroxyacetone phosphate (or glycerone phosphate) from glycolysis is used by the cytosolic enzyme glycerol-3-phosphate dehydrogenase [NAD(+)] to synthesize sn-glycerol 3-phosphate. Second, the mitochondrial outer membrane enzyme glycerol-3-phosphate acyltransferase esterifies an acyl-group to the sn-1 position of sn-glycerol 3-phosphate to form 1-acyl-sn-glycerol 3-phosphate (lysophosphatidic acid or LPA). Third, the enzyme 1-acyl-sn-glycerol-3-phosphate acyltransferase converts LPA into phosphatidic acid (PA or 1,2-diacyl-sn-glycerol 3-phosphate) by esterifying an acyl-group to the sn-2 position of the glycerol backbone. PA is then transferred to the inner mitochondrial membrane to continue cardiolipin synthesis. Fourth, magnesium-dependent phosphatidate cytidylyltransferase catalyzes the conversion of PA into CDP-diacylglycerol. Fifth, CDP-diacylglycerol--glycerol-3-phosphate 3-phosphatidyltransferase synthesizes phosphatidylglycerophosphate (PGP). Sixth, phosphatidylglycerophosphatase and protein-tyrosine phosphatase dephosphorylates PGP to form phosphatidylglycerol (PG). Last, cardiolipin synthase catalyzes the synthesis of cardiolipin by transferring a phosphatidyl group from a second CDP-diacylglycerol to PG. It requires a divalent metal cation cofactor. Newly synthesized cardiolipins undergo remodeling, a process carried out by the enzyme tafazzin. A mutated tafazzin gene disrupts this post-synthetic remodeling and causes Barth syndrome (BTHS), an X-linked human disease (PMID: 16973164). BTHS patients seem to lack acyl specificity and consequently, many potential cardiolipin species can exist (PMID: 16226238).

References
PMID 16678169, PMID 21173190, PMID 22409430, PMID 18238778, PMID 16460752, PMID 24549054, PMID 7772607, PMID 14702039, PMID 17974005